Tyrosine metabolism in Enterococcus faecium UAA909
Subsystem of AGORA2 Enterococcus faecium UAA909, a genome-scale metabolic model of Enterococcus faecium UAA909, version 2.01. It holds 5 reactions and 8 genes.

1. 3-Hydroxy-L-Tyrosine Carboxy-Lyase, EC 4.1.1.28
   L-dopa + H+ -> CO2 + Dopamine  (cytosol)
   Genes: 1157476.3.347.peg

2. prephenate dehydrogenase, EC 1.3.1.12
   NAD+ + Prephenate -> 3-(4-hydroxyphenyl)pyruvate + CO2 + NADH  (cytosol)
   Genes: 1157476.3.684_15.peg

3. Tyrosine Transaminase, EC 2.6.1.1, 2.6.1.5, 2.6.1.57, 2.6.1.9
   2-Oxoglutarate + L-tyrosine <-> 3-(4-hydroxyphenyl)pyruvate + L-glutamate  (cytosol)
   Genes: 1157476.3.1284_21.peg or 1157476.3.1451_21.peg or 1157476.3.1820_21.peg or 1157476.3.2508_21.peg or 1157476.3.2580_18.peg

4. PrephenateNADP+ oxidoreductase(decarboxylating), EC 1.3.1.13
   NADP+ + Prephenate -> 3-(4-hydroxyphenyl)pyruvate + CO2 + NADPH  (cytosol)
   Genes: SMK_RS11640

5. L-Tyrosine Carboxy-Lyase, EC 4.1.1.25, 4.1.1.28
   H+ + L-tyrosine -> CO2 + Tyramine  (cytosol)
   Genes: 1157476.3.347.peg